Glycolysis / Gluconeogenesis in Simkania negevensis (strain ATCC VR-1471 / Z)
Subsystem of Path2Models BMID000000141957, a genome-scale metabolic model of Simkania negevensis (strain ATCC VR-1471 / Z). It holds 32 reactions and 46 genes.
The model assigns no subsystems; reactions are grouped by the KEGG pathway of their KEGG reaction, so a group may be only a fragment of its pathway. Arrows are two-way because the pipeline did not curate directions.

reaction | equation | compartment | EC | gene rule | PMID
MNXR2184_i: D-fructose-1,6-bisphosphate D-glyceraldehyde-3-phosphate-lyase (glycerone-phosphate-forming) | D-fructofuranose 1,6-bisphosphate(4-) ⇌ D-glyceraldehyde 3-phosphate + glycerone phosphate | intracellular | 4.1.2.13 | SNE_A11650 or MetaCyc_GHY3_1187_MONOMER | -
MNXR2549_i: D-glyceraldehyde-3-phosphate:NAD+ oxidoreductase (phosphorylating) | H(+) + NADH(2-) + 3-phosphonato-D-glyceroyl phosphate(4-) ⇌ D-glyceraldehyde 3-phosphate + NAD(+) + phosphate | intracellular | 1.2.1.12, 1.2.1.13, 1.2.1.59 | SNE_A21050 or MetaCyc_GHY3_2146_MONOMER | -
MNXR5115_i: D-glyceraldehyde-3-phosphate aldose-ketose-isomerase | glycerone phosphate ⇌ D-glyceraldehyde 3-phosphate | intracellular | 5.3.1.1 | SNE_A08910 or MetaCyc_GHY3_913_MONOMER | -
MNXR2550_i: D-glyceraldehyde-3-phosphate:NADP+ oxidoreductase (phosphorylating) | H(+) + 3-phosphonato-D-glyceroyl phosphate(4-) + NADPH ⇌ NADP(+) + D-glyceraldehyde 3-phosphate + phosphate | intracellular | 1.2.1.13, 1.2.1.59 | SNE_A21050 | -
MNXR60456_i: enzyme N6-(dihydrolipoyl)lysine:NAD+ oxidoreductase | H(+) + NADH(2-) + Enzyme N6-(lipoyl)lysine ⇌ dihydrolipoylprotein + NAD(+) | intracellular | 1.8.1.4 | SNE_A01990 or SNE_A11100 or SNE_A15700 or SNE_A03690 or SNE_A11080 or SNE_A11090 or SNE_A05470 or SNE_A08100 or SNE_A08110 or SNE_A08120 or SNE_A16720 or SNE_A16730 or SNE_A22850 | -
MNXR15075_i: acetyl-CoA:enzyme N6-(dihydrolipoyl)lysine S-acetyltransferase | dihydrolipoylprotein + acetyl-CoA(4-) ⇌ CoA + [Dihydrolipoyllysine-residue acetyltransferase] S-acetyldihydrolipoyllysine | intracellular | 2.3.1.12 | SNE_A08120 or SNE_A01990 or SNE_A08100 or SNE_A08110 or SNE_A11100 or SNE_A15700 or SNE_A16720 or SNE_A16730 or SNE_A22850 | -
MNXR59470_i: R03270 | H(+) + [Dihydrolipoyllysine-residue acetyltransferase] S-acetyldihydrolipoyllysine + Thiamine diphosphate ⇌ 2-Hydroxyethyl-ThPP + Enzyme N6-(lipoyl)lysine | intracellular | 1.2.4.1 | SNE_A08100 or SNE_A08110 or SNE_A16720 or SNE_A16730 or SNE_A22850 or SNE_A01990 or SNE_A08120 or SNE_A11100 or SNE_A15700 | -
MNXR59103_i: pyruvate:thiamin diphosphate acetaldehydetransferase (decarboxylating) | H(+) + H(+) + pyruvate + Thiamine diphosphate ⇌ CO(2) + 2-Hydroxyethyl-ThPP | intracellular | 1.2.4.1, 2.2.1.6, 4.1.1.1 | SNE_A08100 or SNE_A08110 or SNE_A16720 or SNE_A16730 or SNE_A22850 or SNE_A01990 or SNE_A08120 or SNE_A11100 or SNE_A15700 or MetaCyc_GHY3_831_MONOMER or MetaCyc_GHY3_832_MONOMER or MetaCyc_GHY3_2327_MONOMER | -
MNXR55831_i: GTP:oxaloacetate carboxy-lyase (adding GTP;phosphoenolpyruvate-forming) | H(+) + oxaloacetate + GTP ⇌ CO(2) + GDP(2-) + phosphoenolpyruvate | intracellular | 4.1.1.32 | SNE_A19550 or MetaCyc_GHY3_1993_MONOMER | -
MNXR57656_i: ITP:oxaloacetate carboxy-lyase (adding ITP; phosphoenolpyruvate-forming) | H(+) + CO(2) + phosphoenolpyruvate + IDP ⇌ ITP(3-) + oxaloacetate | intracellular | 4.1.1.32, 4.1.1.49 | SNE_A19550 | -
MNXR4383_i: ATP:oxaloacetate carboxy-lyase (transphosphorylating;phosphoenolpyruvate-forming) | CO(2) + ADP + phosphoenolpyruvate ⇌ ATP + oxaloacetate | intracellular | 4.1.1.49 | SNE_A19550 | -
MNXR56605_i: pyruvate:ferredoxin 2-oxidoreductase (CoA-acetylating) | H(+) + CO(2) + reduced ferredoxin + acetyl-CoA(4-) ⇌ CoA + oxidized ferredoxin + pyruvate | intracellular | 1.2.7.-, 1.2.7.1 | SNE_A01990 or SNE_A08100 or SNE_A08110 or SNE_A08120 or SNE_A11100 or SNE_A15700 or SNE_A16720 or SNE_A16730 or SNE_A22850 | -
MNXR4545_i: ATP:pyruvate 2-O-phosphotransferase | pyruvate + ATP ⇌ H(+) + ADP + phosphoenolpyruvate | intracellular | 2.7.1.40 | SNE_A08670 or SNE_A19480 or SNE_A08720 or MetaCyc_GHY3_889_MONOMER | -
MNXR1898_i: 2-phospho-D-glycerate hydro-lyase (phosphoenolpyruvate-forming) | H2O + phosphoenolpyruvate ⇌ 2-phospho-D-glycerate | intracellular | 4.2.1.11 | SNE_A22490 or MetaCyc_GHY3_2290_MONOMER | -
MNXR4195_i: 2-Phospho-D-glycerate 2,3-phosphomutase | 3-phospho-D-glycerate ⇌ 2-phospho-D-glycerate | intracellular | 5.4.2.1, 5.4.2.4 | SNE_A02430 or SNE_A03070 or SNE_A09950 or SNE_A15430 or MetaCyc_GHY3_1574_MONOMER or MetaCyc_GHY3_313_MONOMER | -
MNXR3215_i: (S)-Lactate:NAD+ oxidoreductase | H(+) + NADH(2-) + pyruvate ⇌ (S)-lactate + NAD(+) | intracellular | 1.1.1.27 | MetaCyc_GHY3_721_MONOMER | -
MNXR648_i: ethanol:NAD+ oxidoreductase | H(+) + NADH(2-) + acetaldehyde ⇌ ethanol + NAD(+) | intracellular | 1.1.1.1, 1.1.1.6, 1.1.1.71, 1.1.1.78 | - | -
MNXR4189_i: ATP:3-phospho-D-glycerate 1-phosphotransferase | 3-phosphonato-D-glyceroyl phosphate(4-) + ADP ⇌ 3-phospho-D-glycerate + ATP | intracellular | 2.7.2.3 | SNE_A22100 or MetaCyc_GHY3_2251_MONOMER | -
MNXR39694_i: ATP:D-fructose-6-phosphate 1-phosphotransferase | H(+) + D-fructofuranose 1,6-bisphosphate(4-) + ADP ⇌ ATP + beta-D-fructofuranose 6-phosphate(2-) | intracellular | 2.7.1.11 | MetaCyc_GHY3_988_MONOMER | -
MNXR35757_i: alpha-D-Glucose 6-phosphate ketol-isomerase | beta-D-fructofuranose 6-phosphate(2-) ⇌ alpha-D-glucose 6-phosphate(2-) | intracellular | 5.3.1.9 | SNE_A12670 or MetaCyc_GHY3_1291_MONOMER | -
MNXR6501_i: alpha-D-Glucose 6-phosphate ketol-isomerase | alpha-D-glucose 6-phosphate(2-) ⇌ beta-D-glucose 6-phosphate(2-) | intracellular | 5.1.3.15, 5.3.1.9 | SNE_A12670 | -
MNXR31472_i: D-glucose-6-phosphate aldose-ketose-isomerase | beta-D-fructofuranose 6-phosphate(2-) ⇌ beta-D-glucose 6-phosphate(2-) | intracellular | 5.3.1.9 | SNE_A12670 or MetaCyc_GHY3_1291_MONOMER | -
MNXR5673_i: ATP:beta-D-glucose 6-phosphotransferase | H(+) + beta-D-glucose 6-phosphate(2-) + ADP ⇌ beta-D-glucose + ATP | intracellular | 2.7.1.1, 2.7.1.2 | SNE_A00740 or SNE_A22350 or MetaCyc_GHY3_75_MONOMER | -
MNXR14975_i: Polyphosphate:D-glucose 6-phosphotransferase | beta-D-glucose + an oligophosphate ⇌ an oligophosphate + beta-D-glucose 6-phosphate(2-) | intracellular | 2.7.1.63 | SNE_A00740 or SNE_A22350 | -
MNXR14977_i: Polyphosphate:D-glucose 6-phosphotransferase | an oligophosphate + alpha-D-glucose ⇌ an oligophosphate + alpha-D-glucose 6-phosphate(2-) | intracellular | 2.7.1.63 | SNE_A00740 or SNE_A22350 | -
MNXR14890_i: ATP:alpha-D-glucose 6-phosphotransferase | H(+) + alpha-D-glucose 6-phosphate(2-) + ADP ⇌ ATP + alpha-D-glucose | intracellular | 2.7.1.1, 2.7.1.2 | SNE_A00740 or SNE_A22350 | -
MNXR14892_i: alpha-D-Glucose 6-phosphate phosphohydrolase | H2O + alpha-D-glucose 6-phosphate(2-) ⇌ phosphate + alpha-D-glucose | intracellular | 3.1.3.9 | SNE_A00740 or SNE_A22350 | -
MNXR18584_i: ADP:D-glucose 6-phosphotransferase | H(+) + AMP + alpha-D-glucose 6-phosphate(2-) ⇌ ADP + alpha-D-glucose | intracellular | 2.7.1.147 | SNE_A00740 or SNE_A22350 | -
MNXR6549_i: D-glucose 1-epimerase | beta-D-glucose ⇌ alpha-D-glucose | intracellular | 5.1.3.3 | - | -
MNXR34277_i: alpha-D-Glucose 1-phosphate 1,6-phosphomutase | alpha-D-glucose 6-phosphate(2-) ⇌ alpha-D-glucose 1-phosphate(2-) | intracellular | 5.4.2.10, 5.4.2.2, 5.4.2.5, 5.4.2.6, 5.4.2.8 | MetaCyc_GHY3_591_MONOMER | -
MNXR18585_i: ADP:D-glucose 6-phosphotransferase | H(+) + AMP + beta-D-glucose 6-phosphate(2-) ⇌ beta-D-glucose + ADP | intracellular | 2.7.1.147 | SNE_A00740 or SNE_A22350 | -
MNXR39683_i: D-Fructose-1,6-bisphosphate 1-phosphohydrolase | H2O + D-fructofuranose 1,6-bisphosphate(4-) ⇌ beta-D-fructofuranose 6-phosphate(2-) + phosphate | intracellular | 3.1.3.11 | - | -

Genes: SNE_A11650, MetaCyc_GHY3_1187_MONOMER, SNE_A08100, SNE_A08110, SNE_A16720, SNE_A16730, SNE_A22850, SNE_A01990, SNE_A08120, SNE_A11100, SNE_A15700, MetaCyc_GHY3_831_MONOMER, MetaCyc_GHY3_832_MONOMER, MetaCyc_GHY3_2327_MONOMER, SNE_A08670, SNE_A19480, SNE_A08720, MetaCyc_GHY3_889_MONOMER, SNE_A22490, MetaCyc_GHY3_2290_MONOMER, SNE_A02430, SNE_A03070, SNE_A09950, SNE_A15430, MetaCyc_GHY3_1574_MONOMER, MetaCyc_GHY3_313_MONOMER, SNE_A21050, MetaCyc_GHY3_2146_MONOMER, SNE_A08910, MetaCyc_GHY3_913_MONOMER, SNE_A12670, MetaCyc_GHY3_1291_MONOMER, SNE_A00740, SNE_A22350, MetaCyc_GHY3_75_MONOMER, SNE_A03690, SNE_A11080, SNE_A11090, SNE_A05470, SNE_A22100, MetaCyc_GHY3_2251_MONOMER, SNE_A19550, MetaCyc_GHY3_1993_MONOMER, MetaCyc_GHY3_988_MONOMER, MetaCyc_GHY3_721_MONOMER, MetaCyc_GHY3_591_MONOMER